Cardiolipin Biosynthesis CL(18:1(9Z)/18:2(9Z,11Z)/18:2(9Z,11Z)/20:4(5Z,8Z,11Z,14Z)) (SMP0652932)

Organism: Rattus norvegicus
Category: Metabolite Pathway / Metabolic
Propagated by homology from SMP02147

Summary
Cardiolipin (CL) is an important component of the inner mitochondrial membrane where it constitutes about 20% of the total lipid composition. It is essential for the optimal function of numerous enzymes that are involved in mitochondrial energy metabolism (Wikipedia). Cardiolipin biosynthesis occurs mainly in the mitochondria, but there also exists an alternative synthesis route for CDP-diacylglycerol that takes place in the endoplasmic reticulum. This second route may supplement this pathway. All membrane-localized enzymes are coloured dark green in the image. First, dihydroxyacetone phosphate (or glycerone phosphate) from glycolysis is used by the cytosolic enzyme glycerol-3-phosphate dehydrogenase [NAD(+)] to synthesize sn-glycerol 3-phosphate. Second, the mitochondrial outer membrane enzyme glycerol-3-phosphate acyltransferase esterifies an acyl-group to the sn-1 position of sn-glycerol 3-phosphate to form 1-acyl-sn-glycerol 3-phosphate (lysophosphatidic acid or LPA). Third, the enzyme 1-acyl-sn-glycerol-3-phosphate acyltransferase converts LPA into phosphatidic acid (PA or 1,2-diacyl-sn-glycerol 3-phosphate) by esterifying an acyl-group to the sn-2 position of the glycerol backbone. PA is then transferred to the inner mitochondrial membrane to continue cardiolipin synthesis. Fourth, magnesium-dependent phosphatidate cytidylyltransferase catalyzes the conversion of PA into CDP-diacylglycerol. Fifth, CDP-diacylglycerol--glycerol-3-phosphate 3-phosphatidyltransferase synthesizes phosphatidylglycerophosphate (PGP). Sixth, phosphatidylglycerophosphatase and protein-tyrosine phosphatase dephosphorylates PGP to form phosphatidylglycerol (PG). Last, cardiolipin synthase catalyzes the synthesis of cardiolipin by transferring a phosphatidyl group from a second CDP-diacylglycerol to PG. It requires a divalent metal cation cofactor.

References
PMID 15057822, PMID 22673903, PMID 15489334, PMID 15632090